AGORA2 Enterococcus faecium LCT EF128: CoA synthesis
Organism: Enterococcus faecium LCT EF128
10 reactions and 11 genes.

1. 2 dehydropantoate formaldehyde lyase 3 methyl 2 oxobutanoate forming
   2-Dehydropantoate ⇌ 3-methyl-2-oxobutanoate + formaldehyde  (cytosol)
   Genes: Y7G_RS0107550
   MetaNetX MNXR7147

2. acyl-carrier protein synthase, EC 2.7.8.7
   apoprotein + Coenzyme A → acyl carrier protein + proton + adenosine 3,5-bismonophosphate(4-)  (cytosol)
   Genes: Y7G_RS0101105
   MetaNetX MNXR81542

3. 2-dehydropantoate 2-reductase, EC 1.1.1.169
   2-Dehydropantoate + proton + Nicotinamide adenine dinucleotide phosphate - reduced → Nicotinamide adenine dinucleotide phosphate + (R)-Pantoate  (cytosol)
   Genes: 1178528.3.269.peg or 1178528.3.584.peg

4. Pantothenate Kinase, EC 2.7.1.33
   ATP + (R)-Pantothenate → D-4-Phosphopantothenate + ADP + proton  (cytosol)
   Genes: 1178528.3.52_7.peg
   Rhea 16376; KEGG R03018; MetaNetX MNXR103050

5. Phosphopantothenate-Cysteine Ligase, EC 6.3.2.-, 6.3.2.5
   D-4-Phosphopantothenate + ATP + L-cysteine → N-((R)-4-Phosphopantothenoyl)-L-cysteine + AMP + proton + Diphosphate  (cytosol)
   Genes: Y7G_RS0103245 or Y7G_RS0103250
   Rhea 25159; KEGG R04230; MetaNetX MNXR103120

6. Phosphopantothenoylcysteine Decarboxylase, EC 4.1.1.36
   N-((R)-4-Phosphopantothenoyl)-L-cysteine + proton → Carbon dioxide + Pantetheine 4-phosphate  (cytosol)
   Genes: 1178528.3.624.peg
   Rhea 16796; KEGG R03269; MetaNetX MNXR103098

7. Phosphopantetheine Adenylyltransferase (Ec 2.7.7.3)
   ATP + proton + Pantetheine 4-phosphate → Dephospho-CoA + Diphosphate  (cytosol)
   Genes: 1178528.3.1450_15.peg
   MetaNetX MNXR4514

8. Dephospho Coenzyme A Kinase, EC 2.7.1.24
   ATP + Dephospho-CoA → ADP + Coenzyme A + proton  (cytosol)
   Genes: 1178528.3.1078_12.peg
   Rhea 18248; KEGG R00130; MetaNetX MNXR97762

9. ATP:Pantothenate 4-Phosphotransferase, EC 2.7.1.33
   ATP + pantetheine ⇌ ADP + proton + Pantetheine 4-phosphate  (cytosol)
   Genes: 1178528.3.52_7.peg
   MetaNetX MNXR5843

10. (R)-4-Phosphopantothenate:L-Cysteine Ligase Ec:6.3.2.5
   D-4-Phosphopantothenate + CTP + L-cysteine → N-((R)-4-Phosphopantothenoyl)-L-cysteine + CMP + proton + Diphosphate  (cytosol)
   Genes: 1178528.3.625.peg
   MetaNetX MNXR4400